SRR9274662.asm1 (Gibbons-Lab/2021_microbiome_course_data): Nucleotides and nucleic acids
Organism: an organism or community that the file does not name
6 reactions and 3 genes.
The model file names no subsystems; reactions are grouped by the subsystem or pathway that their identifiers have in BiGG, VMH, KEGG or MetaCyc, so a group may be only a fragment of its pathway.

reaction | equation | compartment | EC | gene rule | PMID
3NUCLE1: 3  nucleotidase  3  AMP | 3 AMP + H2O <=> Adenosine + Phosphate | cytosol | 3.1.3.6 | k141_33_30 | -
3NUCLE2: 3  nucleotidase  3  UMP | 3 UMP + H2O <=> Phosphate + Uridine | cytosol | 3.1.3.6 | k141_33_30 | -
3NUCLE3: 3  nucleotidase  3  cMP | 3 CMP + H2O <=> Cytidine + Phosphate | cytosol | 3.1.3.6 | k141_33_30 | -
3NUCLE4: 3  nucleotidase  guanosine 3  phosphate | Guanosine 3 phosphate + H2O <=> Guanosine + Phosphate | cytosol | 3.1.3.6 | k141_33_30 | -
ADADir: Deoxycytidine kinase | ATP + Deoxycytidine => ADP + DCMP + H+ | cytosol | 2.7.1.145, 2.7.1.213, 2.7.1.74 | k141_104_58 | -
PRFGS_1: Phosphoribosylformylglycinamidine synthase | ATP + N2-Formyl-N1-(5-phospho-D-ribosyl)glycinamide + L-Glutamine + H2O => ADP + 2-(Formamido)-N1-(5-phospho-D-ribosyl)acetamidine + L-Glutamate + 2 H+ + Phosphate | cytosol | 6.3.5.3 | k141_23_140 | -

Genes: k141_33_30, k141_104_58, k141_23_140